One subsystem of SRR9274985.asm1 (Gibbons-Lab/2021_microbiome_course_data), a genome-scale metabolic model of an organism or community that the file does not name: 110 reactions and 77 genes.
The model file names no subsystems; reactions are grouped by the subsystem or pathway that their identifiers have in BiGG, VMH, KEGG or MetaCyc, so a group may be only a fragment of its pathway.

- (S)-Propane-1,2-diol [extracellular space] ⇌ (S)-Propane-1,2-diol [cytosol]. S-Propane-1,2-diol facilitated transport, encoded by k141_79_3.
- H+ + L-Lactaldehyde + NADH ⇌ (S)-Propane-1,2-diol + NAD+ in the cytosol. Lacaldehyde reductase (S-propane-1,2-diol forming) (EC 1.1.1.77), encoded by k141_36_26 or k141_62_20 or k141_72_28 or k141_90_25.
- 3-Hydroxypropanal + H+ + NADPH ⇌ 1,3-Propanediol + NADP+ in the cytosol. 1,3-propanediol dehydrogenase, encoded by k141_62_20.
- 2-dehydro-3-deoxy-D-arabinonate ⇌ Glycolaldehyde + Pyruvate in the cytosol. 2-dehydro-3-deoxy-D-arabinonate Aldolase, encoded by k141_80_96.
- 2-Dehydro-D-gluconate + H+ + NADH → D-Gluconate + NAD+ in the cytosol. 2-dehydro-D-gluconate reductase (NADH), encoded by k141_15_2.
- D-Gluconate + NAD+ ⇌ 5-Dehydro-D-gluconate + H+ + NADH in the cytosol. 5-keto-D-gluconate 5-reductase, encoded by k141_22_17.
- 5-Dehydro-D-gluconate + H+ + NADPH → D-Gluconate + NADP+ in the cytosol. 5-dehydro-D-gluconate reductase (EC 1.1.1.69), encoded by k141_22_17.
- ATP + D-Gluconate → 6-Phospho-D-gluconate + ADP + H+ in the cytosol. Gluconokinase (EC 2.7.1.12), encoded by k141_32_6 or k141_80_17.
- 6-Phospho-D-gluconate + H2O → D-Gluconate + Phosphate in the cytosol. Phosphogluconate phosphatase, encoded by k141_88_40.
- 5-Dehydro-D-gluconate + H+ + NADH ⇌ L-Idonate + NAD+ in the cytosol. L-idonate 5-dehydrogenase (EC 1.1.1.264, 1.1.1.366), no gene assigned.
- 2-Dehydro-D-gluconate + H+ + NADPH → D-Gluconate + NADP+ in the cytosol. 2-dehydro-D-gluconate reductase (NADPH) (EC 1.1.1.215), encoded by k141_15_2.
- N-acetylmuramate 6-phosphate + H2O → N-Acetyl-D-glucosamine 6-phosphate + D-Lactate in the cytosol. N-acetylmuramate 6-phosphate hydrolase (EC 4.2.1.126), no gene assigned.
- N-Acetyl-D-glucosamine 6-phosphate + H2O → Acetate + D-Glucosamine 6-phosphate in the cytosol. N-acetylglucosamine-6-phosphate deacetylase (EC 3.5.1.25), encoded by k141_38_21.
- D-Glucosamine 6-phosphate + H2O → D-Fructose 6-phosphate + Ammonium in the cytosol. Glucosamine-6-phosphate deaminase (EC 3.5.99.6), encoded by k141_38_20.
- D-Fructose 6-phosphate + H2O → D-Fructose + Phosphate in the cytosol. D-fructose 6-phosphate phosphatase, encoded by k141_23_47.
- ATP + D-Fructose → ADP + D-Fructose 6-phosphate + H+ in the cytosol. Hexokinase (D-fructose:ATP) (EC 2.7.1.1, 2.7.1.4), encoded by k141_38_16 or k141_38_18 or k141_62_17 or k141_83_7 or k141_90_44.
- D-Mannose 6-phosphate ⇌ D-Fructose 6-phosphate in the cytosol. Mannose-6-phosphate isomerase (EC 5.3.1.8), encoded by k141_33_2 or k141_59_53.
- NAD+ + D-Sorbitol 6-phosphate ⇌ D-Fructose 6-phosphate + H+ + NADH in the cytosol. Sorbitol-6-phosphate dehydrogenase (EC 1.1.1.140), no gene assigned.
- D-Glucose ⇌ D-Fructose in the cytosol. Xylose isomerase (EC 5.3.1.5), encoded by k141_34_33.
- N-Acetyl-D-mannosamine 6-phosphate ⇌ N-Acetyl-D-glucosamine 6-phosphate in the cytosol. N-acetylmannosamine 6-phosphate epimerase (EC 5.1.3.9), no gene assigned.
- N-Acetylneuraminate → N-Acetyl-D-mannosamine + Pyruvate in the cytosol. N-Acetylneuraminate lyase (EC 4.1.3.3), encoded by k141_80_96.
- N-Acetyl-D-mannosamine + ATP → N-Acetyl-D-mannosamine 6-phosphate + ADP + H+ in the cytosol. N-acetyl-D-mannosamine kinase (EC 2.7.1.60), encoded by k141_34_27 or k141_90_42.
- Adenosine + H2O → Adenine + D-Ribose in the cytosol. Adenosine hydrolase (EC 3.2.2.1, 3.2.2.7, 3.2.2.8), encoded by k141_62_18 or k141_68_28.
- ATP + D-Ribose → ADP + H+ + Alpha-D-Ribose 5-phosphate in the cytosol. Ribokinase (EC 2.7.1.15), encoded by k141_62_11 or k141_62_21 or k141_83_7.
- Alpha-D-Ribose 1-phosphate ⇌ Alpha-D-Ribose 5-phosphate in the cytosol. Phosphopentomutase (EC 5.4.2.2, 5.4.2.7), encoded by k141_18_7 or k141_80_102.
- H2O + Alpha-D-Ribose 5-phosphate → Phosphate + D-Ribose in the cytosol. Ribose 5-phosphate phosphatase, encoded by k141_23_47.
- Methanol + NAD+ ⇌ Formaldehyde + H+ + NADH in the cytosol. Alcohol dehydrogenase (methanol) (EC 1.1.1.244), encoded by k141_72_28 or k141_90_25.
- Butanol + NAD+ ⇌ Butanal + H+ + NADH in the cytosol. Alcohol dehydrogenase (butanol) (EC 1.1.1.-), encoded by k141_72_24 or k141_90_25.
- Butanal + H2O + NAD+ → Butyrate (n-C4:0) + 2 H+ + NADH in the cytosol. Aldehyde dehydrogenase (butanal, NAD), encoded by k141_36_26.
- Acetyl-CoA + Butyrate (n-C4:0) → Acetate + Butanoyl-CoA in the cytosol. Acetyl-CoA:butyrate-CoA transferase (EC 2.8.3.8), no gene assigned.
- H2O + NAD+ + Phenylacetaldehyde ⇌ 2 H+ + NADH + Phenylacetic acid in the cytosol. Aldehyde dehydrogenase (phenylacetaldehyde, NAD) (EC 1.2.1.39, 1.2.1.5), encoded by k141_36_26.
- H2O + NADP+ + Propanal → 2 H+ + NADPH + Propionate (n-C3:0) in the cytosol. Aldehyde dehydrogenase (propanal, NADP), encoded by k141_62_20.
- ADP + Propanoyl phosphate ⇌ ATP + Propionate (n-C3:0) in the cytosol. Propionate kinase (EC 2.7.2.15), encoded by k141_77_68.
- L-Arabinose ⇌ L-Ribulose in the cytosol. L-arabinose isomerase (EC 5.3.1.4, 5.3.1.5), encoded by k141_80_19.
- ATP + L-Ribulose → ADP + H+ + L-Ribulose 5-phosphate in the cytosol. L-ribulokinase (L-ribulose) (EC 2.7.1.16), encoded by k141_2_39 or k141_80_17.
- L-Ribulose 5-phosphate ⇌ D-Xylulose 5-phosphate in the cytosol. L-ribulose-phosphate 4-epimerase (EC 5.1.3.4), encoded by k141_45_49 or k141_80_18.
- L-ascorbate-6-phosphate + H2O → 3-keto-L-gulonate-6-phosphate + H+ in the cytosol. L-ascorbate 6-phosphate lactonase (EC 3.1.1.-), no gene assigned.
- 3-keto-L-gulonate-6-phosphate + H+ → CO2 + L-Xylulose 5-phosphate in the cytosol. 3-keto-L-gulonate 6-phosphate decarboxylase (EC 4.1.1.85), no gene assigned.
- L-Xylulose 5-phosphate → L-Ribulose 5-phosphate in the cytosol. L-xylulose 5-phosphate 3-epimerase (EC 5.-.-.-, 5.1.3.22), no gene assigned.
- 6-Phospho-beta-D-glucosyl-(1,4)-D-glucose + H2O → D-Glucose 6-phosphate + D-Glucose in the cytosol. 6-phospho-beta-glucosidase, no gene assigned.
- D-Glucose 1-phosphate ⇌ D-Glucose 6-phosphate in the cytosol. Phosphoglucomutase (EC 5.4.2.2, 5.4.2.5, 5.4.2.8), encoded by k141_18_7 or k141_80_102.
- Cyclic diguanosine monophosphate + H2O → 5-Phosphoguanylyl(3->5)guanosine + H+ in the cytosol. 3,5-cyclic-nucleotide phosphodiesterase, encoded by k141_40_15.
- Cytidine + H2O → Cytosine + D-Ribose in the cytosol. Cytidine hydrolase (EC 3.2.2.3, 3.2.2.8), encoded by k141_62_18.
- Diacetylchitobiose-6-phosphate + H2O → N-Acetyl-D-glucosamine 6-phosphate + N-Acetyl-D-glucosamine in the cytosol. Diacetylchitobiose-6-phosphate hydrolase, no gene assigned.
- 2,5-diketo-D-gluconate + H+ + NADPH → 2-Dehydro-L-gulonate + NADP+ in the cytosol. 2,5-diketo-D-gluconate reductase, encoded by k141_2_40 or k141_80_34.
- 2-Dehydro-L-gulonate + H+ + NADH → L-Idonate + NAD+ in the cytosol. 2-dehydro-L-gulonate reductase (NADH), encoded by k141_15_2.
- 2-Dehydro-L-gulonate + H+ + NADPH → L-Idonate + NADP+ in the cytosol. 2-dehydro-L-gulonate reductase (NADPH), encoded by k141_15_2.
- 2,5-diketo-D-gluconate + H+ + NADH → 5-Dehydro-D-gluconate + NAD+ in the cytosol. 2,5-diketo-D-gluconate reductase (NADH), encoded by k141_15_2.
- 2,5-diketo-D-gluconate + H+ + NADPH → 5-Dehydro-D-gluconate + NADP+ in the cytosol. 2,5-diketo-D-gluconate reductase (NADPH) (EC 1.1.1.215), encoded by k141_15_2.
- ATP + Deoxyribose → 2-Deoxy-D-ribose 5-phosphate + ADP + H+ in the cytosol. Deoxyribokinase (EC 2.7.1.15), encoded by k141_62_11 or k141_62_21 or k141_83_7.
- 2-Deoxy-D-ribose 5-phosphate → Acetaldehyde + Glyceraldehyde 3-phosphate in the cytosol. Deoxyribose-phosphate aldolase (EC 4.1.2.4), no gene assigned.
- Acetaldehyde + H2O + NAD+ → Acetate + 2 H+ + NADH in the cytosol. Aldehyde dehydrogenase (acetaldehyde, NAD) (EC 1.2.1.3, 1.2.1.5), encoded by k141_36_26.
- Acetaldehyde + H2O + NADP+ → Acetate + 2 H+ + NADPH in the cytosol. Aldehyde dehydrogenase (acetaldehyde, NADP) (EC 1.2.1.-, 1.2.1.4, 1.2.1.5), encoded by k141_36_26 or k141_62_20.
- Glyceraldehyde 3-phosphate + H2O → D-Glyceraldehyde + Phosphate in the cytosol. Glyceraldehyde-3-phosphate phosphatase, encoded by k141_23_47.
- D-Glyceraldehyde + H+ + NADH ⇌ Glycerol + NAD+ in the cytosol. Alcohol dehydrogenase (glycerol) (EC 1.1.1.21, 1.1.1.72), encoded by k141_62_20 or k141_63_5 or k141_72_24 or k141_72_28 or k141_90_25.
- Glycerol + NAD+ → Dihydroxyacetone + H+ + NADH in the cytosol. Glycerol dehydrogenase (EC 1.1.1.6), encoded by k141_62_20.
- Dihydroxyacetone + Phosphoenolpyruvate → Dihydroxyacetone phosphate + Pyruvate in the cytosol. Dihydroxyacetone phosphotransferase (EC 2.7.1.121), encoded by k141_79_2 or (k141_79_1 and k141_79_2).
- Dihydroxyacetone phosphate + H2O → Dihydroxyacetone + Phosphate in the cytosol. Alkaline phosphatase (EC 3.1.3.1, 3.1.3.2), encoded by k141_40_40.
- L-Fuculose 1-phosphate ⇌ Dihydroxyacetone phosphate + L-Lactaldehyde in the cytosol. L-fuculose 1-phosphate aldolase (EC 4.1.2.17), encoded by k141_80_18.
- Glycerol 3-phosphate + NADP+ ⇌ Dihydroxyacetone phosphate + H+ + NADPH in the cytosol. Glycerol-3-phosphate dehydrogenase (NADP) (EC 1.1.1.94), encoded by k141_68_72.
- H2O + L-Lactaldehyde + NAD+ → 2 H+ + L-Lactate + NADH in the cytosol. Lactaldehyde dehydrogenase (EC 1.2.1.22), encoded by k141_36_26.
- ATP + Glycerol → ADP + Glycerol 3-phosphate + H+ in the cytosol. Glycerol kinase (EC 2.7.1.30), encoded by k141_2_39.
- D-Fructose 1-phosphate + H2O → D-Fructose + Phosphate in the cytosol. D-fructose 1-phosphate phosphatase, encoded by k141_23_47.
- H2O + Sucrose 6-phosphate → D-Fructose + D-Glucose 6-phosphate in the cytosol. Beta-fructofuranosidase (EC 3.2.1.26), encoded by k141_31_62.
- H2O + Melibiose → D-Galactose + D-Glucose in the cytosol. A-galactosidase (melibiose) (EC 3.2.1.22), encoded by k141_21_6 or k141_31_14.
- ATP + D-Galactose ⇌ ADP + Alpha-D-Galactose 1-phosphate + H+ in the cytosol. Galactokinase (EC 2.7.1.6), encoded by k141_80_76.
- Alpha-D-Galactose 1-phosphate + UDPglucose ⇌ D-Glucose 1-phosphate + UDPgalactose in the cytosol. UDPglucose--hexose-1-phosphate uridylyltransferase (EC 2.7.7.12), encoded by k141_80_75.
- Maltopentaose + Phosphate ⇌ D-Glucose 1-phosphate + Maltotetraose in the cytosol. Maltodextrin phosphorylase (maltopentaose) (EC 2.4.1.1), encoded by k141_21_17.
- Maltohexaose + Phosphate ⇌ D-Glucose 1-phosphate + Maltopentaose in the cytosol. Maltodextrin phosphorylase (maltohexaose) (EC 2.4.1.1), encoded by k141_21_17.
- Maltoheptaose + Phosphate ⇌ D-Glucose 1-phosphate + Maltohexaose in the cytosol. Maltodextrin phosphorylase (maltoheptaose) (EC 2.4.1.1), encoded by k141_21_17.
- Maltose + Maltohexaose → D-Glucose + Maltoheptaose in the cytosol. Amylomaltase (maltohexaose) (EC 2.4.1.25), encoded by k141_72_36 or k141_88_25.
- H2O + Maltoheptaose → D-Glucose + Maltohexaose in the cytosol. Maltodextrin glucosidase (maltoheptaose) (EC 3.2.1.20), encoded by k141_11_3 or k141_31_14 or k141_59_8.
- H2O + Maltohexaose → D-Glucose + Maltopentaose in the cytosol. Maltodextrin glucosidase (maltohexaose) (EC 3.2.1.20), encoded by k141_11_3 or k141_31_14 or k141_59_8.
- Maltose + Maltopentaose → D-Glucose + Maltohexaose in the cytosol. Amylomaltase (maltopentaose) (EC 2.4.1.25), encoded by k141_72_36 or k141_88_25.
- H2O + Maltopentaose → D-Glucose + Maltotetraose in the cytosol. Maltodextrin glucosidase (maltopentaose) (EC 3.2.1.20, 3.2.1.74), encoded by k141_11_3 or k141_31_14 or k141_59_8.
- Maltose + Maltotetraose → D-Glucose + Maltopentaose in the cytosol. Amylomaltase (maltotetraose) (EC 2.4.1.25), encoded by k141_72_36 or k141_88_25.
- H2O + Maltotetraose → D-Glucose + Maltotriose in the cytosol. Maltodextrin glucosidase (maltotetraose), encoded by k141_11_3 or k141_31_14 or k141_59_8.
- Maltose + Maltotriose → D-Glucose + Maltotetraose in the cytosol. Amylomaltase (maltotriose) (EC 2.4.1.25), encoded by k141_72_36 or k141_88_25.
- H2O + Maltotriose → D-Glucose + Maltose in the cytosol. Maltodextrin glucosidase (maltotriose) (EC 3.2.1.20), encoded by k141_11_3 or k141_31_14 or k141_59_8.
- Trehalose ⇌ Maltose in the cytosol. Maltose trehalose isomerase (EC 5.4.99.16), encoded by k141_11_3 or k141_11_5 or k141_88_23.
- UDPglucose ⇌ UDPgalactose in the cytosol. UDPglucose 4-epimerase (EC 5.1.3.2), encoded by k141_52_8 or k141_90_23.
- Galactitol 1-phosphate + NAD+ ⇌ H+ + NADH + D-Tagatose 6-phosphate in the cytosol. Galactitol-1-phosphate dehydrogenase (EC 1.1.1.251), encoded by k141_63_5 or k141_72_32.
- (3S)-3-Hydroxyadipyl-CoA + NAD+ ⇌ H+ + NADH + 3-Oxoadipyl-CoA in the cytosol. 3-hydroxyadipyl-CoA dehydrogenase (NAD+) (EC 1.1.1.157, 1.1.1.35), encoded by k141_31_15.
- H+ + Hydroxypyruvate + NADH → (R)-Glycerate + NAD+ in the cytosol. Hydroxypyruvate reductase (NADH) (EC 1.1.1.26, 1.1.1.29, 1.1.1.81), encoded by k141_15_2 or k141_2_19 or k141_2_24 or k141_72_39.
- H+ + Hydroxypyruvate + NADPH → (R)-Glycerate + NADP+ in the cytosol. Hydroxypyruvate reductase (NADPH) (EC 1.1.1.79, 1.1.1.81), encoded by k141_15_2 or k141_2_19.
- Acetyl-CoA + Hexanoate (n-C6:0) → Acetate + Hexanoyl-CoA (n-C6:0CoA) in the cytosol. Acetyl-CoA:hexanoate-CoA transferase (EC 2.8.3.8), no gene assigned.
- H2O + Lactose → D-Galactose + D-Glucose in the cytosol. B-galactosidase (EC 3.2.1.108, 3.2.1.23), encoded by k141_62_7 or k141_77_63 or k141_80_119.
- H2O + Lactose → D-Galactose + D-Glucose in the periplasm. B-galactosidase (EC 3.2.1.108, 3.2.1.23), encoded by k141_62_4.
- D-Malate + NAD+ → CO2 + NADH + Pyruvate in the cytosol. Malate decarboxylating oxidoreductase (decarboxylating) (EC 1.1.1.83), encoded by k141_80_68.
- FAD + Isovaleryl-CoA ⇌ 3-Methylbut-2-enoyl-CoA + FADH2 in the cytosol. 3-Methylbutanoyl-CoA:(acceptor) 2,3-oxidoreductase (EC 1.3.8.4, 1.3.8.7, 1.3.99.10), no gene assigned.
- 2-Methylcitrate → Cis-2-Methylaconitate + H2O in the cytosol. 2-methylcitrate dehydratase (EC 4.2.1.79), no gene assigned.
- Cis-2-Methylaconitate + H2O ⇌ Methylisocitrate in the cytosol. 2-methylisocitrate dehydratase (EC 4.2.1.99), encoded by k141_38_73.
- H+ + (S)-Methylmalonyl-CoA → CO2 + Propanoyl-CoA in the cytosol. Methylmalonyl-CoA decarboxylase (EC 4.1.1.41, 4.1.1.9), encoded by k141_70_8.
- Phosphate + Propanoyl-CoA → CoA + Propanoyl phosphate in the cytosol. Phosphate acetyltransferase (EC 2.3.1.222, 2.3.1.8), encoded by k141_77_69.
- 2-Oxobutanoate + CoA → Formate + Propanoyl-CoA in the cytosol. 2-Oxobutanoate formate lyase (EC 2.3.1.54), encoded by k141_77_105 or (k141_77_105 and k141_77_106).
- 2-Phosphoglycolate + H2O → Glycolate + Phosphate in the cytosol. Phosphoglycolate phosphatase (EC 3.1.3.18), encoded by k141_62_19 or k141_88_40.
- D-Mannose 1-phosphate ⇌ D-Mannose 6-phosphate in the cytosol. Phosphomannomutase (EC 5.4.2.8), encoded by k141_18_7 or k141_59_53 or k141_80_102.
- H2O + D-Mannose 6-phosphate → D-Mannose + Phosphate in the cytosol. Mannose 6-phosphate phosphatase, encoded by k141_23_47.
- ATP + D-Mannose → ADP + H+ + D-Mannose 6-phosphate in the cytosol. Hexokinase (D-mannose:ATP) (EC 2.7.1.1, 2.7.1.7), encoded by k141_38_18 or k141_90_42.
- H+ + D-Lactaldehyde + NADPH → (R)-Propane-1,2-diol + NADP+ in the cytosol. Propane-1,2-diol:NADP+ 1-oxidoreductase (EC 1.1.1), encoded by k141_2_40.
- H2O + D-Ribulose 5-phosphate → Phosphate + D-Ribulose in the cytosol. Ribulose-5-Phosphate Phosphatase, encoded by k141_23_47.
- H2O + Sucrose → D-Fructose + D-Glucose in the cytosol. Sucrose hydrolyzing enzyme (EC 2.4.1.10, 2.4.1.4, 2.4.1.9, 3.2.1.10, 3.2.1.20, 3.2.1.26, 3.2.1.48), encoded by k141_11_3 or k141_31_62.
- H2O + Alpha,alpha'-Trehalose 6-phosphate → D-Glucose 6-phosphate + D-Glucose in the cytosol. Trehalose-6-phosphate hydrolase (EC 3.2.1.122, 3.2.1.93), encoded by k141_11_3.
- H2O + Uridine → D-Ribose + Uracil in the cytosol. Uridine hydrolase (EC 3.2.2.3), encoded by k141_62_18.
- D-Xylose ⇌ D-Xylulose in the cytosol. Xylose isomerase (EC 5.3.1.5), encoded by k141_34_33.
- ATP + D-Xylulose → ADP + H+ + D-Xylulose 5-phosphate in the cytosol. Xylulokinase (EC 2.7.1.17), encoded by k141_2_39 or k141_34_28 or k141_80_17.
- Gamma-glutamyl-gamma-butyraldehyde + H2O + NADP+ ⇌ Gamma-glutamyl-gamma aminobutyric acid + 2 H+ + NADPH in the cytosol. Gamma-glutamyl-gamma aminobutyric acid dehydrogenase (EC 1.2.1.-), no gene assigned.
- Gamma-glutamyl-gamma aminobutyric acid + H2O → 4-Aminobutanoate + L-Glutamate in the cytosol. Gamma-glutamyl-gamma-aminobutyric acid hydrolase (EC 3.5.1.94), encoded by k141_80_20.
- ATP + L-Glutamate + Putrescine → ADP + Gamma-glutamyl-putrescine + H+ + Phosphate in the cytosol. Gamma glutamyl putrescine synthase (EC 6.3.1.11), encoded by k141_2_30.
- Gamma-glutamyl-putrescine + H2O + O2 → Gamma-glutamyl-gamma-butyraldehyde + Hydrogen peroxide + Ammonium in the cytosol. Gamma glutamyl putrescine oxidase, no gene assigned.

Genes: k141_79_3, k141_62_20, k141_80_96, k141_15_2, k141_22_17, k141_62_18, k141_68_28, k141_38_21, k141_72_28, k141_90_25, k141_63_5, k141_72_24, k141_36_26, k141_40_40, k141_72_36, k141_88_25, k141_34_27, k141_90_42, k141_80_19, k141_40_15, k141_79_2, k141_79_1, k141_2_40, k141_80_34, k141_62_11, k141_62_21, k141_83_7, k141_23_47, k141_80_18, k141_31_62, k141_68_72, k141_38_20, k141_80_76, k141_21_6, k141_31_14, k141_80_20, k141_2_30, k141_72_32, k141_2_39, k141_32_6, k141_80_17, k141_88_40, k141_31_15, k141_38_18, k141_38_16, k141_62_17, k141_90_44, k141_2_19, k141_2_24, k141_72_39, k141_62_7, k141_77_63, k141_80_119, k141_62_4, k141_80_68, k141_33_2, k141_59_53, k141_38_73, k141_11_3, k141_59_8, k141_21_17, k141_70_8, k141_11_5, k141_88_23, k141_77_105, k141_77_106, k141_62_19, k141_18_7, k141_80_102, k141_77_68, k141_77_69, k141_45_49, k141_52_8, k141_90_23, k141_80_75, k141_34_33, k141_34_28

Subsystem: Alternate Carbon Metabolism